Model Exported from COBRA Toolbox (Robaina/cgem_galapagos): Thiamine metabolism
Organism: Prochlorococcus marinus subsp. pastoris str. CCMP1986
12 reactions and 7 genes.

- H2O + Thiamine → H+ + 4-Amino-5-hydroxymethyl-2-methylpyrimidine + 5-(2-Hydroxyethyl)-4-methylthiazole in the cytoplasm. Thiamin hydrolase, encoded by COBRAProtein143.
- ATP + 4-Amino-5-hydroxymethyl-2-methylpyrimidine → ADP + 4-Amino-2-methyl-5-phosphomethylpyrimidine in the cytoplasm. ATP:4-amino-5-hydroxymethyl-2-methylpyrimidine 5-phosphotransferase, encoded by COBRAProtein431 and COBRAProtein144.
- ATP + 4-Amino-2-methyl-5-phosphomethylpyrimidine → ADP + 2-Methyl-4-amino-5-hydroxymethylpyrimidine diphosphate in the cytoplasm. ATP:4-amino-2-methyl-5-phosphomethylpyrimidine phosphotransferase, encoded by COBRAProtein431 and COBRAProtein144 and COBRAProtein144.
- H+ + 4-Methyl-5-(2-phosphoethyl)-thiazole + 2-Methyl-4-amino-5-hydroxymethylpyrimidine diphosphate → Diphosphate + Thiamin monophosphate in the cytoplasm. 2-methyl-4-amino-5-hydroxymethylpyrimidine-diphosphate:4-methyl-5-(2-phosphoethyl)-thiazole 2-methyl-4-aminopyridine-5-methenyltransferase, encoded by COBRAProtein431 and COBRAProtein144 and COBRAProtein144.
- Orthophosphate + Thiamin monophosphate → H2O + Thiamin diphosphate in the cytoplasm. Thiamin diphosphate phosphohydrolase, encoded by COBRAProtein8.
- ATP + Thiamin monophosphate → ADP + Thiamin diphosphate in the cytoplasm. ATP:thiamin-phosphate phosphotransferase, encoded by COBRAProtein8.
- Orthophosphate + Thiamine ⇌ H2O + Thiamin monophosphate in the cytoplasm. thiamin monophosphate phosphohydrolase, no gene assigned.
- ATP + 5-(2-Hydroxyethyl)-4-methylthiazole → ADP + 4-Methyl-5-(2-phosphoethyl)-thiazole in the cytoplasm. ATP:4-methyl-5-(2-hydroxyethyl)-thiazole 2-phosphotransferase, encoded by COBRAProtein431.
- Aminoimidazole ribotide → 4-Amino-5-hydroxymethyl-2-methylpyrimidine in the cytoplasm. unclear reaction, multi-step reaction, encoded by COBRAProtein526.
- Oxygen + Glycine → Hydrogen peroxide + Iminoglycine in the cytoplasm. glycine:oxygen oxidoreductase, encoded by COBRAProtein15.
- L-Tyrosine + Iminoglycine → 4-Methyl-5-(2-phosphoethyl)-thiazole in the cytoplasm. unclear reaction, encoded by COBRAProtein543.
- H2O + Iminoglycine → Ammonia + Glyoxylate in the cytoplasm. Spontaneous reaction, no gene assigned.

Genes: COBRAProtein8, COBRAProtein143, COBRAProtein431, COBRAProtein144, COBRAProtein526, COBRAProtein15, COBRAProtein543